One subsystem of FSW8-bin-3_model_KBase_model (celawson87/reverseEcology), a genome-scale metabolic model of an organism or community that the file does not name: 5 reactions and 3 genes.
The model file names no subsystems; reactions are grouped by the subsystem or pathway that their identifiers have in BiGG, VMH, KEGG or MetaCyc, so a group may be only a fragment of its pathway.

- 2 Geranylgeranyl diphosphate → PPi + H+ + Prephytoene diphosphate in the cytosol_0. Geranylgeranyl diphosphate geranylgeranyl diphosphate geranylgeranyltransferase (EC 2.5.1.32, 2.5.1.99), encoded by FSW8-bin-3.genome.CDS.3079 or FSW8-bin-3.genome.CDS.2807.
- Prephytoene diphosphate → PPi + H+ + 15-cis-Phytoene in the cytosol_0. prephytoene diphosphate geranylgeranyl diphosphate geranylgeranyltransferase (EC 2.5.1.32), encoded by FSW8-bin-3.genome.CDS.3079 or FSW8-bin-3.genome.CDS.2807.
- Prephytoene diphosphate → PPi + H+ + Phytoene in the cytosol_0. prephytoene diphosphate geranylgeranyl diphosphate geranylgeranyltransferase (EC 2.5.1.32), encoded by FSW8-bin-3.genome.CDS.2807 or FSW8-bin-3.genome.CDS.3079.
- Violaxanthin ⇌ Neoxanthin in the cytosol_0. violaxanthin-neoxanthin isomerase (epoxide-opening) (EC 5.3.99.9), encoded by FSW8-bin-3.genome.CDS.3104.
- 9'-cis-Neoxanthin ⇌ 9-cis-Violaxanthin in the cytosol_0. violaxanthin neoxanthin isomerase epoxide opening (EC 5.3.99.9), encoded by FSW8-bin-3.genome.CDS.3104.

Subsystem: Carotenoid biosynthesis